Lysine metabolism in an organism or community that the file does not name
Subsystem of AA2 (Toepfer-Lab/C7-maize-syncom), a genome-scale metabolic model of an organism or community that the file does not name. It holds 13 reactions and 12 genes.
The model file names no subsystems; reactions are grouped by the subsystem or pathway that their identifiers have in BiGG, VMH, KEGG or MetaCyc, so a group may be only a fragment of its pathway.

1. D Amino acid dehydrogenase
   FAD + H2O + D-Lysine -> FADH2 + Ammonium + 6-Amino-2-oxohexanoate  (cytosol)
   Genes: WP_079212179.1 or WP_079213785.1

2. PPD2CSPp spontaneous cyclization reaction
   6-Amino-2-oxohexanoate -> Delta1-Piperideine-2-carboxylate + H2O  (cytosol)
   Genes: none (spontaneous)

3. L PipecolateNADP 2 oxidoreductase, EC 1.5.1.1, 1.5.1.21, 1.5.1.25
   Delta1-Piperideine-2-carboxylate + H+ + NADPH -> L-pipecolic acid; piperidine-2-carboxylic acid + NADP+  (cytosol)
   Genes: WP_079213949.1

4. L Pipecolateoxygen 1 6 oxidoreductase, EC 1.5.3.7
   L-pipecolic acid; piperidine-2-carboxylic acid + O2 -> Hydrogen peroxide + H+ + 2,3,4,5-Tetrahydropyridine-2-carboxylate  (cytosol)
   Genes: WP_079212171.1

5. AAPSAS, EC 1.2.1.31, 1.4.1.18
   H2O + H+ + 2,3,4,5-Tetrahydropyridine-2-carboxylate <-> L 2 Aminoadipate 6 semialdehyde  (cytosol)
   Genes: none (spontaneous)

6. L-aminoadipate-semialdehyde dehydrogenase (NADH), EC 1.2.1.31
   L 2 Aminoadipate 6 semialdehyde + H2O + NAD+ -> L 2 Aminoadipate + 2 H+ + NADH  (cytosol)
   Genes: WP_079212173.1

7. 2 aminoadipate transaminase, EC 2.6.1.39
   2 Oxoadipate + L-Glutamate <-> L 2 Aminoadipate + 2-Oxoglutarate  (cytosol)
   Genes: WP_079213606.1

8. 5-aminopentanoate:2-oxoglutarate aminotransferase, EC 2.6.1.48
   5-Aminopentanoate + 2-Oxoglutarate <-> L-Glutamate + 5-Oxopentanoate  (cytosol)

9. Glutarate-semialdehyde:NAD+ oxidoreductase, EC 1.2.1.20
   H2O + NAD+ + 5-Oxopentanoate <-> Glutarate + 2 H+ + NADH  (cytosol)
   Genes: WP_007876483.1 or WP_079213092.1

10. Glutaryl-CoA synthetase, EC 6.2.1.6
   ATP + CoA + Glutarate -> ADP + Glutaryl-CoA mitochondria + Phosphate  (cytosol)
   Genes: WP_007872220.1

11. Glutaryl CoAdihydrolipoamide S succinyltransferase, EC 2.3.1.61
   S-Glutaryldihydrolipoamide + CoA <-> Dihydrolipoamide + Glutaryl-CoA mitochondria  (cytosol)
   Genes: WP_007872218.1 or WP_079212427.1

12. Glutaryl-CoA dehydrogenase (citosol), EC 1.3.8.6, 1.3.99.7
   FAD + H+ + Glutaryl-CoA mitochondria -> Crotonoyl-CoA + CO2 + FADH2  (cytosol)
   Genes: WP_079211924.1

13. 2 Oxoadipatelipoamde 2 oxidoreductase decarboxylating and acceptor succinylating, EC 1.2.4.2
   2 Oxoadipate + H+ + Lipoamide -> S-Glutaryldihydrolipoamide + CO2  (cytosol)
   Genes: WP_079212427.1

Genes: WP_079213949.1, WP_079212173.1, WP_079213606.1, WP_079212179.1, WP_079213785.1, WP_007872220.1, WP_007872218.1, WP_079212427.1, WP_079211924.1, WP_079212171.1, WP_007876483.1, WP_079213092.1